Carbon metabolism - Cohnella herbarum
KEGG pathway cheb01200
Organism: Cohnella herbarum (Prokaryotes > Bacteria > Bacilli > Cohnella)
Genes are placed on KEGG's reference pathway by orthology. The organism may not use every step.
Class: Pathway map

Carbon metabolism is the most basic aspect of life. This map presents an overall view of central carbon metabolism, where the number of carbons is shown for each compound denoted by a circle, excluding a cofactor (CoA, CoM, THF, or THMPT) that is replaced by an asterisk. The map contains carbon utilization pathways of glycolysis (map00010), pentose phosphate pathway (map00030), and citrate cycle (map00020), and six known carbon fixation pathways (map00710 and map00720) as well as some pathways of methane metabolism (map00680). The six carbon fixation pathways are: (1) reductive pentose phosphate cycle (Calvin cycle) in plants and cyanobacteria that perform oxygenic photosynthesis, (2) reductive citrate cycle in photosynthetic green sulfur bacteria and some chemolithoautotrophs, (3) 3-hydroxypropionate bi-cycle in photosynthetic green nonsulfur bacteria, two variants of 4-hydroxybutyrate pathways in Crenarchaeota called (4) hydroxypropionate-hydroxybutyrate cycle and (5) dicarboxylate-hydroxybutyrate cycle, and (6) reductive acetyl-CoA pathway in methanogenic bacteria.

Pentose phosphate pathway (Pentose phosphate cycle) (module M00004, complete in this genome):
(1) beta-D-Glucose 6-phosphate => D-Glucono-1,5-lactone 6-phosphate. beta-D-Glucose 6-phosphate + NADP+ <=> D-Glucono-1,5-lactone 6-phosphate + NADPH + H+ (R02736, EC 1.1.1.363, 1.1.1.49). Catalysed by glucose-6-phosphate 1-dehydrogenase: HH215_12400, HH215_14420. Alternatively: beta-D-Glucose 6-phosphate + NAD+ <=> D-Glucono-1,5-lactone 6-phosphate + NADH + H+ (R10907, EC 1.1.1.363). Catalysed by glucose-6-phosphate 1-dehydrogenase: HH215_12400, HH215_14420.
(2) D-Glucono-1,5-lactone 6-phosphate => 6-Phospho-D-gluconate. D-Glucono-1,5-lactone 6-phosphate + H2O <=> 6-Phospho-D-gluconate (R02035, EC 3.1.1.31). Catalysed by 6-phosphogluconolactonase: HH215_23575.
(3) 6-Phospho-D-gluconate => D-Ribulose 5-phosphate. 6-Phospho-D-gluconate + NADP+ <=> D-Ribulose 5-phosphate + CO2 + NADPH + H+ (R01528, EC 1.1.1.44). Catalysed by 6-phosphogluconate dehydrogenase: gndA (HH215_10250), gndA (HH215_12385). Alternatively: 6-Phospho-D-gluconate + NAD+ <=> D-Ribulose 5-phosphate + CO2 + NADH + H+ (R10221, EC 1.1.1.343). Catalysed by 6-phosphogluconate dehydrogenase: gndA.
(4) D-Ribulose 5-phosphate <=> D-Xylulose 5-phosphate (R01529, EC 5.1.3.1). Catalysed by ribulose-phosphate 3-epimerase: HH215_09900, rpe (HH215_28965).
(5) From the product of step 3: D-Ribulose 5-phosphate <=> D-Ribose 5-phosphate. D-Ribose 5-phosphate <=> D-Ribulose 5-phosphate (R01056, EC 5.3.1.6). Catalysed by ribose 5-phosphate isomerase A: rpiA (HH215_21500); ribose 5-phosphate isomerase B: rpiB (HH215_08365).
(6) D-Ribose 5-phosphate + D-Xylulose 5-phosphate <=> Sedoheptulose 7-phosphate + D-Glyceraldehyde 3-phosphate. Sedoheptulose 7-phosphate + D-Glyceraldehyde 3-phosphate <=> D-Ribose 5-phosphate + D-Xylulose 5-phosphate (R01641, EC 2.2.1.1). Catalysed by transketolase: HH215_01535, HH215_01540, tkt (HH215_12395), HH215_18845, HH215_18850, tkt (HH215_32385).
(7) Sedoheptulose 7-phosphate + D-Glyceraldehyde 3-phosphate <=> D-Erythrose 4-phosphate + D-Fructose 6-phosphate (R08575, EC 2.2.1.2). Catalysed by transaldolase: fsa (HH215_02630), fsa (HH215_12390).
(8) D-Erythrose 4-phosphate + D-Xylulose 5-phosphate <=> D-Fructose 6-phosphate + D-Glyceraldehyde 3-phosphate. D-Fructose 6-phosphate + D-Glyceraldehyde 3-phosphate <=> D-Erythrose 4-phosphate + D-Xylulose 5-phosphate (R01067, EC 2.2.1.1). Catalysed by transketolase: HH215_01535, HH215_01540, tkt, HH215_18845, HH215_18850.
(9) D-Fructose 6-phosphate <=> alpha-D-Glucose 6-phosphate. alpha-D-Glucose 6-phosphate <=> D-Fructose 6-phosphate (R13199, EC 5.3.1.9). Catalysed by glucose-6-phosphate isomerase: HH215_32450; glucose-6-phosphate isomerase, archaeal: HH215_12210.
(10) alpha-D-Glucose 6-phosphate <=> beta-D-Glucose 6-phosphate (R02739, EC 5.3.1.9). Catalysed by glucose-6-phosphate isomerase: HH215_32450; glucose-6-phosphate isomerase, archaeal: HH215_12210.

Glycolysis (Embden-Meyerhof pathway), glucose => pyruvate (module M00001, complete in this genome):
(1) alpha-D-Glucose => alpha-D-Glucose 6-phosphate. ATP + alpha-D-Glucose <=> ADP + alpha-D-Glucose 6-phosphate (R01786, EC 2.7.1.2). Catalysed by glucokinase: HH215_15780, HH215_25770.
(2) alpha-D-Glucose 6-phosphate <=> D-Fructose 6-phosphate. Reaction R13199 (HH215_32450, HH215_12210), as in step 9 of module M00004.
(3) D-Fructose 6-phosphate => D-Fructose 1,6-bisphosphate. ATP + D-Fructose 6-phosphate <=> ADP + D-Fructose 1,6-bisphosphate (R00756, EC 2.7.1.11). Catalysed by 6-phosphofructokinase 1: pfkA (HH215_00710).
(4) D-Fructose 1,6-bisphosphate <=> Glycerone phosphate + D-Glyceraldehyde 3-phosphate (R01068, EC 4.1.2.13). Catalysed by fructose-bisphosphate aldolase, class II: fba (HH215_25550), HH215_30885, HH215_31560.
(5) Glycerone phosphate <=> D-Glyceraldehyde 3-phosphate. D-Glyceraldehyde 3-phosphate <=> Glycerone phosphate (R01015, EC 5.3.1.1). Catalysed by triosephosphate isomerase (TIM): HH215_25830.
(6) D-Glyceraldehyde 3-phosphate <=> 3-Phospho-D-glyceroyl phosphate. D-Glyceraldehyde 3-phosphate + Orthophosphate + NAD+ <=> 3-Phospho-D-glyceroyl phosphate + NADH + H+ (R01061, EC 1.2.1.12, 1.2.1.59). Catalysed by glyceraldehyde 3-phosphate dehydrogenase (phosphorylating): gap (HH215_25820); glyceraldehyde-3-phosphate dehydrogenase (NAD(P)+) (phosphorylating): gap (HH215_33650). Alternatively: D-Glyceraldehyde 3-phosphate + Orthophosphate + NADP+ <=> 3-Phospho-D-glyceroyl phosphate + NADPH + H+ (R01063, EC 1.2.1.59). Catalysed by glyceraldehyde-3-phosphate dehydrogenase (NAD(P)+) (phosphorylating): gap.
(7) 3-Phospho-D-glyceroyl phosphate <=> 3-Phospho-D-glycerate. ATP + 3-Phospho-D-glycerate <=> ADP + 3-Phospho-D-glyceroyl phosphate (R01512, EC 2.7.2.3). Catalysed by phosphoglycerate kinase: HH215_25825.
(8) 3-Phospho-D-glycerate <=> 2-Phospho-D-glycerate. 2-Phospho-D-glycerate <=> 3-Phospho-D-glycerate (R01518, EC 5.4.2.11, 5.4.2.12). Catalysed by 2,3-bisphosphoglycerate-dependent phosphoglycerate mutase: HH215_08725; 2,3-bisphosphoglycerate-independent phosphoglycerate mutase: HH215_25835.
(9) 2-Phospho-D-glycerate <=> Phosphoenolpyruvate. 2-Phospho-D-glycerate <=> Phosphoenolpyruvate + H2O (R00658, EC 4.2.1.11). Catalysed by enolase 1/2/3: eno (HH215_25840).
(10) Phosphoenolpyruvate => Pyruvate. ATP + Pyruvate <=> ADP + Phosphoenolpyruvate (R00200, EC 2.7.1.40). Catalysed by pyruvate kinase: pyk (HH215_12745).

Citrate cycle (TCA cycle, Krebs cycle) (module M00009, complete in this genome):
(1) Acetyl-CoA + Oxaloacetate <=> Citrate. Citrate + CoA <=> Acetyl-CoA + H2O + Oxaloacetate (R00351, EC 2.3.3.5). Catalysed by 2-methylcitrate synthase: citZ (HH215_12720).
(2) Citrate => Isocitrate. Citrate <=> cis-Aconitate + H2O (R01325, EC 4.2.1.3). Catalysed by aconitate hydratase A / 2-methylisocitrate dehydratase: acnA (HH215_17455). Then: Isocitrate <=> cis-Aconitate + H2O (R01900, EC 4.2.1.3). Catalysed by aconitate hydratase A / 2-methylisocitrate dehydratase: acnA. Alternatively: Citrate <=> Isocitrate (R01324, EC 4.2.1.3). Catalysed by aconitate hydratase A / 2-methylisocitrate dehydratase: acnA.
(3) Isocitrate => 2-Oxoglutarate. Isocitrate + NADP+ <=> Oxalosuccinate + NADPH + H+ (R01899, EC 1.1.1.42). Catalysed by isocitrate dehydrogenase: icd (HH215_12715). Then: Oxalosuccinate <=> 2-Oxoglutarate + CO2 (R00268, EC 1.1.1.42). Catalysed by isocitrate dehydrogenase: icd. Alternatively: Isocitrate + NADP+ <=> 2-Oxoglutarate + CO2 + NADPH + H+ (R00267, EC 1.1.1.42). Catalysed by isocitrate dehydrogenase: icd.
(4) 2-Oxoglutarate + Enzyme N6-(lipoyl)lysine => [Dihydrolipoyllysine-residue succinyltransferase] S-succinyldihydrolipoyllysine. 2-Oxoglutarate + Thiamin diphosphate <=> 3-Carboxy-1-hydroxypropyl-ThPP + CO2 (R00621, EC 1.2.4.2). Catalysed by 2-oxoglutarate dehydrogenase E1 component: HH215_15745. Then: 3-Carboxy-1-hydroxypropyl-ThPP + Enzyme N6-(lipoyl)lysine <=> [Dihydrolipoyllysine-residue succinyltransferase] S-succinyldihydrolipoyllysine + Thiamin diphosphate (R03316, EC 1.2.4.2). Catalysed by 2-oxoglutarate dehydrogenase E1 component: HH215_15745. Alternatively: 2-Oxoglutarate + Enzyme N6-(lipoyl)lysine <=> [Dihydrolipoyllysine-residue succinyltransferase] S-succinyldihydrolipoyllysine + CO2 (R01700, EC 1.2.4.2). Catalysed by 2-oxoglutarate dehydrogenase E1 component: HH215_15745.
(5) [Dihydrolipoyllysine-residue succinyltransferase] S-succinyldihydrolipoyllysine => Succinyl-CoA + Enzyme N6-(dihydrolipoyl)lysine. Succinyl-CoA + Enzyme N6-(dihydrolipoyl)lysine <=> CoA + [Dihydrolipoyllysine-residue succinyltransferase] S-succinyldihydrolipoyllysine (R02570, EC 2.3.1.61). Catalysed by 2-oxoglutarate dehydrogenase E2 component (dihydrolipoamide succinyltransferase): odhB (HH215_15750).
(6) Enzyme N6-(dihydrolipoyl)lysine => Enzyme N6-(lipoyl)lysine. Enzyme N6-(dihydrolipoyl)lysine + NAD+ <=> Enzyme N6-(lipoyl)lysine + NADH + H+ (R07618, EC 1.8.1.4). Catalysed by dihydrolipoyl dehydrogenase: lpdA (HH215_03420), lpdA (HH215_04790).
* Alternative to steps 4-5: 2-Oxoglutarate <=> Succinyl-CoA. 2 Reduced ferredoxin + Succinyl-CoA + CO2 + 2 H+ <=> 2 Oxidized ferredoxin + 2-Oxoglutarate + CoA (R01197, EC 1.2.7.11, 1.2.7.3). Catalysed by 2-oxoglutarate/2-oxoacid ferredoxin oxidoreductase subunit alpha: HH215_09020; 2-oxoglutarate/2-oxoacid ferredoxin oxidoreductase subunit beta: HH215_09015.
(7) Succinyl-CoA <=> Succinate. ATP + Succinate + CoA <=> ADP + Orthophosphate + Succinyl-CoA (R00405, EC 6.2.1.5). Catalysed by succinyl-CoA synthetase alpha subunit: sucD (HH215_09505); succinyl-CoA synthetase beta subunit: sucC (HH215_09510).
(8) Succinate <=> Fumarate. Quinone + Succinate <=> Hydroquinone + Fumarate (R02164, EC 1.3.5.1). Catalysed by succinate dehydrogenase flavoprotein subunit: sdhA (HH215_13605); succinate dehydrogenase iron-sulfur subunit: sdhB (HH215_13600); succinate dehydrogenase cytochrome b subunit: HH215_13610.
(9) Fumarate <=> (S)-Malate. (S)-Malate <=> Fumarate + H2O (R01082, EC 4.2.1.2). Catalysed by fumarate hydratase, class I: HH215_12680; fumarate hydratase, class II: fumC (HH215_05400).
(10) (S)-Malate => Oxaloacetate. (S)-Malate + NAD+ <=> Oxaloacetate + NADH + H+ (R00342, EC 1.1.1.37). Catalysed by malate dehydrogenase: mdh (HH215_12710). Alternatively: (S)-Malate + Quinone <=> Oxaloacetate + Hydroquinone (R00361, EC 1.1.5.4). Catalysed by malate dehydrogenase (quinone): HH215_07110.

Formaldehyde assimilation, ribulose monophosphate pathway (module M00345, complete in this genome):
(1) D-Ribulose 5-phosphate + Formaldehyde <=> D-arabino-Hex-3-ulose 6-phosphate (R05338, EC 4.1.2.43). Catalysed by 3-hexulose-6-phosphate synthase: hxlA (HH215_35310).
(2) D-arabino-Hex-3-ulose 6-phosphate <=> D-Fructose 6-phosphate (R05339, EC 5.3.1.27). Catalysed by 6-phospho-3-hexuloisomerase: hxlB (HH215_35315).
(3) D-Fructose 6-phosphate => D-Fructose 1,6-bisphosphate. Reaction R00756 (pfkA), as in step 3 of module M00001.
(4) D-Fructose 1,6-bisphosphate <=> D-Glyceraldehyde 3-phosphate. Reaction R01068 (fba, HH215_30885, HH215_31560), as in step 4 of module M00001.

Serine biosynthesis, glycerate-3P => serine (module M00020, complete in this genome):
(1) 3-Phospho-D-glycerate => 3-Phosphonooxypyruvate. 3-Phospho-D-glycerate + NAD+ <=> 3-Phosphonooxypyruvate + NADH + H+ (R01513, EC 1.1.1.95). Catalysed by D-3-phosphoglycerate dehydrogenase / 2-oxoglutarate reductase: HH215_01465, HH215_02225, HH215_03755, HH215_18280.
(2) 3-Phosphonooxypyruvate => O-Phospho-L-serine. O-Phospho-L-serine + 2-Oxoglutarate <=> 3-Phosphonooxypyruvate + L-Glutamate (R04173, EC 2.6.1.52). Catalysed by phosphoserine aminotransferase: serC (HH215_33580).
(3) O-Phospho-L-serine => L-Serine. O-Phospho-L-serine + H2O <=> L-Serine + Orthophosphate (R00582, EC 3.1.3.3). Catalysed by phosphoserine phosphatase: HH215_04600.

Cysteine biosynthesis, serine => cysteine (module M00021, complete in this genome):
(1) L-Serine => O-Acetyl-L-serine. L-Serine + Acetyl-CoA <=> O-Acetyl-L-serine + CoA (R00586, EC 2.3.1.30). Catalysed by serine O-acetyltransferase: cysE (HH215_19315).
(2) O-Acetyl-L-serine + Hydrogen sulfide => L-Cysteine. O-Acetyl-L-serine + Hydrogen sulfide <=> L-Cysteine + Acetate (R00897, EC 2.5.1.47). Catalysed by cysteine synthase: cysK (HH215_05370), cysK (HH215_23675), cysK (HH215_33180).

Phosphate acetyltransferase-acetate kinase pathway, acetyl-CoA => acetate (module M00579, complete in this genome):
(1) Acetyl-CoA <=> Acetyl phosphate. Acetyl-CoA + Orthophosphate <=> CoA + Acetyl phosphate (R00230, EC 2.3.1.8). Catalysed by putative phosphotransacetylase: HH215_09010.
(2) Acetyl phosphate <=> Acetate. ATP + Acetate <=> ADP + Acetyl phosphate (R00315, EC 2.7.2.1). Catalysed by acetate kinase: HH215_04200.

Reductive pentose phosphate cycle (Calvin cycle) (module M00165, partly present):
(1) CO2 + D-Ribulose 1,5-bisphosphate => 3-Phospho-D-glycerate. Reaction R00024. No gene is listed for this step.
(2) 3-Phospho-D-glycerate <=> 3-Phospho-D-glyceroyl phosphate. Reaction R01512 (HH215_25825), as in step 7 of module M00001.
(3) 3-Phospho-D-glyceroyl phosphate <=> D-Glyceraldehyde 3-phosphate. Reaction R01061 (gap), as in step 6 of module M00001. Alternatively: Reaction R01063 (gap), as in step 6 of module M00001.
(4) D-Glyceraldehyde 3-phosphate <=> Glycerone phosphate. Reaction R01015 (HH215_25830), as in step 5 of module M00001.
(5) D-Glyceraldehyde 3-phosphate + Glycerone phosphate <=> D-Fructose 1,6-bisphosphate. Reaction R01068 (fba, HH215_30885, HH215_31560), as in step 4 of module M00001.
(6) D-Fructose 1,6-bisphosphate => D-Fructose 6-phosphate. D-Fructose 1,6-bisphosphate + H2O <=> D-Fructose 6-phosphate + Orthophosphate (R00762, EC 3.1.3.11). Catalysed by fructose-1,6-bisphosphatase II: glpX (HH215_05020).
(7) D-Fructose 6-phosphate + D-Glyceraldehyde 3-phosphate <=> D-Erythrose 4-phosphate + D-Xylulose 5-phosphate. Reaction R01067 (HH215_01535, HH215_01540, tkt, HH215_18845, HH215_18850), as in step 8 of module M00004.
(8) D-Erythrose 4-phosphate + Glycerone phosphate => Sedoheptulose 1,7-bisphosphate. Sedoheptulose 1,7-bisphosphate <=> Glycerone phosphate + D-Erythrose 4-phosphate (R01829, EC 4.1.2.13). Catalysed by fructose-bisphosphate aldolase, class II: fba, HH215_30885, HH215_31560.
(9) From the product of step 7: D-Erythrose 4-phosphate + D-Fructose 6-phosphate <=> Sedoheptulose 7-phosphate + D-Glyceraldehyde 3-phosphate. Reaction R08575 (fsa), as in step 7 of module M00004.
(10) From the product of step 8: Sedoheptulose 1,7-bisphosphate => Sedoheptulose 7-phosphate. Reaction R01845. No gene is listed for this step.
(11) Sedoheptulose 7-phosphate + D-Glyceraldehyde 3-phosphate <=> D-Ribose 5-phosphate + D-Xylulose 5-phosphate. Reaction R01641 (HH215_01535, HH215_01540, tkt, HH215_18845, HH215_18850), as in step 6 of module M00004.
(12) D-Ribose 5-phosphate <=> D-Ribulose 5-phosphate. Reaction R01056 (rpiA, rpiB), as in step 5 of module M00004.
(13) From the product of step 11: D-Xylulose 5-phosphate <=> D-Ribulose 5-phosphate. Reaction R01529 (HH215_09900, rpe), as in step 4 of module M00004.
(14) D-Ribulose 5-phosphate => D-Ribulose 1,5-bisphosphate. Reaction R01523. No gene is listed for this step.

Reductive citrate cycle (Arnon-Buchanan cycle) (module M00173, partly present):
(1) Acetyl-CoA <=> Pyruvate. 2 Reduced ferredoxin + Acetyl-CoA + CO2 + 2 H+ <=> 2 Oxidized ferredoxin + Pyruvate + CoA (R01196, EC 1.2.7.1, 1.2.7.11). Catalysed by pyruvate ferredoxin oxidoreductase alpha subunit: HH215_04865; pyruvate ferredoxin oxidoreductase gamma subunit: HH215_04860; 2-oxoglutarate/2-oxoacid ferredoxin oxidoreductase subunit alpha: HH215_09020; 2-oxoglutarate/2-oxoacid ferredoxin oxidoreductase subunit beta: HH215_09015.
(2) Pyruvate => Phosphoenolpyruvate. ATP + Pyruvate + Orthophosphate <=> AMP + Phosphoenolpyruvate + Diphosphate (R00206, EC 2.7.9.1). Catalysed by pyruvate, orthophosphate dikinase: HH215_33660.
(3) Phosphoenolpyruvate => Oxaloacetate. Orthophosphate + Oxaloacetate <=> H2O + Phosphoenolpyruvate + CO2 (R00345, EC 4.1.1.31). Catalysed by phosphoenolpyruvate carboxylase: ppc (HH215_18905).
(4) Oxaloacetate <=> (S)-Malate. Reaction R00342 (mdh), as in step 10 of module M00009.
(5) (S)-Malate <=> Fumarate. Reaction R01082 (HH215_12680, fumC), as in step 9 of module M00009.
(6) Fumarate <=> Succinate. Reaction R02164 (sdhA, sdhB, HH215_13610), as in step 8 of module M00009.
(7) Succinate <=> Succinyl-CoA. Reaction R00405 (sucD, sucC), as in step 7 of module M00009.
(8) Succinyl-CoA <=> 2-Oxoglutarate. Reaction R01197 (HH215_09020, HH215_09015), as in the alternative to steps 4-5 of module M00009.
(9) 2-Oxoglutarate <=> Isocitrate. Reaction R00267 (icd), as in step 3 of module M00009.
(10) Isocitrate => cis-Aconitate. Reaction R01900 (acnA), as in step 2 of module M00009.
(11) cis-Aconitate => Citrate. Reaction R01325 (acnA), as in step 2 of module M00009.
(12) Citrate => (3S)-Citryl-CoA. Reaction R01322. No gene is listed for this step.
(13) (3S)-Citryl-CoA => Oxaloacetate + Acetyl-CoA. Reaction R00354. No gene is listed for this step.

Semi-phosphorylative Entner-Doudoroff pathway, gluconate => glycerate-3P (module M00308, partly present):
(1) D-Gluconic acid => 2-Dehydro-3-deoxy-D-gluconate. Reaction R01538. No gene is listed for this step.
(2) 2-Dehydro-3-deoxy-D-gluconate => 2-Dehydro-3-deoxy-6-phospho-D-gluconate. ATP + 2-Dehydro-3-deoxy-D-gluconate <=> ADP + 2-Dehydro-3-deoxy-6-phospho-D-gluconate (R01541, EC 2.7.1.45). Catalysed by 2-dehydro-3-deoxygluconokinase: HH215_01710, HH215_25040.
(3) 2-Dehydro-3-deoxy-6-phospho-D-gluconate <=> D-Glyceraldehyde 3-phosphate + Pyruvate (R05605, EC 4.1.2.14). Catalysed by 2-dehydro-3-deoxyphosphogluconate aldolase / (4S)-4-hydroxy-2-oxoglutarate aldolase: HH215_01715, HH215_02565.
(4) D-Glyceraldehyde 3-phosphate <=> 3-Phospho-D-glyceroyl phosphate. Reaction R01061 (gap), as in step 6 of module M00001. Alternatively: Reaction R01063 (gap), as in step 6 of module M00001.
(5) 3-Phospho-D-glyceroyl phosphate <=> 3-Phospho-D-glycerate. Reaction R01512 (HH215_25825), as in step 7 of module M00001.

Further reactions:
* Acetyl-CoA => Malonyl-CoA. ATP + Acetyl-CoA + HCO3- <=> ADP + Orthophosphate + Malonyl-CoA (R00742, EC 6.4.1.2). Catalysed by acetyl-CoA carboxylase, biotin carboxylase subunit: accC (HH215_03250); acetyl-CoA carboxylase carboxyl transferase subunit alpha: HH215_12750; acetyl-CoA carboxylase carboxyl transferase subunit beta: HH215_12755; acetyl-CoA carboxylase biotin carboxyl carrier protein: accB (HH215_03245).
* 3-Hydroxypropionyl-CoA => Propenoyl-CoA. 3-Hydroxypropionyl-CoA <=> Propenoyl-CoA + H2O (R03045, EC 4.2.1.116). Catalysed by 3-hydroxypropionyl-coenzyme A dehydratase: HH215_01750.
* (S)-3-Hydroxybutanoyl-CoA <=> Acetoacetyl-CoA. (S)-3-Hydroxybutanoyl-CoA + NAD+ <=> Acetoacetyl-CoA + NADH + H+ (R01975, EC 1.1.1.35). Catalysed by 3-hydroxyacyl-CoA dehydrogenase: HH215_28670.
* Acetoacetyl-CoA <=> Acetyl-CoA. 2 Acetyl-CoA <=> CoA + Acetoacetyl-CoA (R00238, EC 2.3.1.9). Catalysed by acetyl-CoA C-acetyltransferase: HH215_06150.
* Hydrogen peroxide => Oxygen. 2 Hydrogen peroxide <=> Oxygen + 2 H2O (R00009, EC 1.11.1.6). Catalysed by catalase: HH215_16085.
* Glycine => L-Serine. 5,10-Methylenetetrahydrofolate + Glycine + H2O <=> Tetrahydrofolate + L-Serine (R00945, EC 2.1.2.1). Catalysed by glycine hydroxymethyltransferase: HH215_20470.
* Glycine => Ammonia. Glycine + Tetrahydrofolate + NAD+ <=> 5,10-Methylenetetrahydrofolate + Ammonia + CO2 + NADH + H+ (R01221, EC 1.4.1.27). Catalysed by dihydrolipoyl dehydrogenase: lpdA.
* (S)-Malate <=> Pyruvate. (S)-Malate + NAD+ <=> Pyruvate + CO2 + NADH + H+ (R00214, EC 1.1.1.38). Catalysed by malate dehydrogenase (oxaloacetate-decarboxylating): HH215_11855, HH215_33995.
* Acetate => Acetyl-CoA. ATP + Acetate + CoA <=> AMP + Diphosphate + Acetyl-CoA (R00235, EC 6.2.1.1). Catalysed by acetyl-CoA synthetase: acsA (HH215_10160).
* 10-Formyltetrahydrofolate => 5,10-Methenyltetrahydrofolate. 5,10-Methenyltetrahydrofolate + H2O <=> 10-Formyltetrahydrofolate + H+ (R01655, EC 3.5.4.9). Catalysed by methylenetetrahydrofolate dehydrogenase (NADP+) / methenyltetrahydrofolate cyclohydrolase: folD (HH215_03275), HH215_25170.
* 5,10-Methenyltetrahydrofolate => 5,10-Methylenetetrahydrofolate. 5,10-Methylenetetrahydrofolate + NADP+ <=> 5,10-Methenyltetrahydrofolate + NADPH (R01220, EC 1.5.1.5). Catalysed by methylenetetrahydrofolate dehydrogenase (NADP+) / methenyltetrahydrofolate cyclohydrolase: folD, HH215_25170.
* 3-Oxopropanoate => Acetyl-CoA. 3-Oxopropanoate + CoA + NAD+ <=> Acetyl-CoA + CO2 + NADH + H+ (R00705, EC 1.2.1.18, 1.2.1.27). Catalysed by malonate-semialdehyde dehydrogenase (acetylating) / methylmalonate-semialdehyde dehydrogenase: HH215_31565.
* 3-Oxopropanoate => Acetyl-CoA. 3-Oxopropanoate + CoA + NADP+ <=> Acetyl-CoA + CO2 + NADPH + H+ (R00706, EC 1.2.1.18). Catalysed by malonate-semialdehyde dehydrogenase (acetylating) / methylmalonate-semialdehyde dehydrogenase: HH215_31565.
* Dihydrolipoylprotein => Lipoylprotein. Dihydrolipoylprotein + NAD+ <=> Lipoylprotein + NADH + H+ (R03815, EC 1.8.1.4). Catalysed by dihydrolipoyl dehydrogenase: lpdA.
* D-Ribose 5-phosphate <=> 5-Phospho-alpha-D-ribose 1-diphosphate. ATP + D-Ribose 5-phosphate <=> AMP + 5-Phospho-alpha-D-ribose 1-diphosphate (R01049, EC 2.7.6.1). Catalysed by ribose-phosphate pyrophosphokinase: HH215_23360, HH215_25755.
* (Z)-But-2-ene-1,2,3-tricarboxylate <=> (2S,3R)-3-Hydroxybutane-1,2,3-tricarboxylate. (2S,3R)-3-Hydroxybutane-1,2,3-tricarboxylate <=> (Z)-But-2-ene-1,2,3-tricarboxylate + H2O (R04425, EC 4.2.1.99). Catalysed by aconitate hydratase A / 2-methylisocitrate dehydratase: acnA.
* Pyruvate => Acetyl-CoA. Pyruvate + CoA + NAD+ <=> Acetyl-CoA + CO2 + NADH + H+ (R00209, EC 1.2.1.104). Catalysed by pyruvate dehydrogenase E1 component subunit alpha: pdhA (HH215_04775); pyruvate dehydrogenase E1 component subunit beta: HH215_04780; dihydrolipoyl dehydrogenase: lpdA; pyruvate dehydrogenase E2 component (dihydrolipoyllysine-residue acetyltransferase): HH215_04785.
* Crotonoyl-CoA => Butanoyl-CoA. Butanoyl-CoA + NAD+ <=> Crotonoyl-CoA + NADH + H+ (R01171, EC 1.3.1.44). Catalysed by enoyl-[acyl-carrier protein] reductase / trans-2-enoyl-CoA reductase (NAD+): HH215_24975.
* (S)-3-Hydroxybutanoyl-CoA <=> Acetoacetyl-CoA. (S)-3-Hydroxybutanoyl-CoA + NADP+ <=> Acetoacetyl-CoA + NADPH + H+ (R01976, EC 1.1.1.157). Catalysed by 3-hydroxybutyryl-CoA dehydrogenase: HH215_04195, HH215_06145.
* 2-Oxoglutarate => Succinyl-CoA. 2-Oxoglutarate + CoA + NAD+ <=> Succinyl-CoA + CO2 + NADH + H+ (R08549, EC 1.2.1.105). Catalysed by 2-oxoglutarate dehydrogenase E1 component: HH215_15745; dihydrolipoyl dehydrogenase: lpdA; 2-oxoglutarate dehydrogenase E2 component (dihydrolipoamide succinyltransferase): odhB.
* alpha-D-Glucose 6-phosphate <=> beta-D-Fructose 6-phosphate (R02740, EC 5.3.1.9). Catalysed by glucose-6-phosphate isomerase: HH215_32450; glucose-6-phosphate isomerase, archaeal: HH215_12210.
* L-Serine => Ammonia + Pyruvate. L-Serine <=> Pyruvate + Ammonia (R00220, EC 4.3.1.17, 4.3.1.19). Catalysed by L-serine dehydratase: sdaAB (HH215_05545), sdaAA (HH215_05550); threonine dehydratase: ilvA (HH215_28640).
* Formaldehyde => Formate. Formaldehyde + NAD+ + H2O <=> Formate + NADH + H+ (R00604, EC 1.2.1.46). Catalysed by glutathione-independent formaldehyde dehydrogenase: fdhA (HH215_18355).
* Formaldehyde => Formate. S-(Hydroxymethyl)glutathione + NAD+ <=> S-Formylglutathione + NADH + H+ (R06983, EC 1.1.1.284). Catalysed by S-(hydroxymethyl)glutathione dehydrogenase / alcohol dehydrogenase: HH215_13050, HH215_33980, HH215_35345.
* Formamide => Formate + Ammonia. Formamide + H2O <=> Formate + Ammonia (R00524, EC 3.5.1.49). Catalysed by formamidase: HH215_23005.
* Links beta-D-Glucose and D-Glucono-1,5-lactone. beta-D-Glucose + NAD+ <=> D-Glucono-1,5-lactone + NADH + H+ (R01520, EC 1.1.1.47). Catalysed by glucose 1-dehydrogenase: HH215_02175.
* Links beta-D-Glucose and D-Glucono-1,5-lactone. beta-D-Glucose + NADP+ <=> D-Glucono-1,5-lactone + NADPH + H+ (R01521, EC 1.1.1.47). Catalysed by glucose 1-dehydrogenase: HH215_02175.

Modules complete in this genome:
* Serine biosynthesis, glycerate-3P => serine (M00020)
* Cysteine biosynthesis, serine => cysteine (M00021)
* Formaldehyde assimilation, ribulose monophosphate pathway (M00345)
* Citrate cycle, first carbon oxidation, oxaloacetate => 2-oxoglutarate (M00010)
* Citrate cycle, second carbon oxidation, 2-oxoglutarate => oxaloacetate (M00011)
* Glycolysis, core module involving three-carbon compounds (M00002)
* Pentose phosphate pathway (Pentose phosphate cycle) (M00004)
* PRPP biosynthesis, ribose-5P => PRPP (M00005)
* Pentose phosphate pathway, oxidative phase, glucose-6P => ribulose-5P (M00006)
* Glycolysis (Embden-Meyerhof pathway), glucose => pyruvate (M00001)
* Pentose phosphate pathway, non-oxidative phase, fructose-6P => ribose-5P (M00007)
* Citrate cycle (TCA cycle, Krebs cycle) (M00009)
* Phosphate acetyltransferase-acetate kinase pathway, acetyl-CoA => acetate (M00579)
* Pentose phosphate pathway, archaea, fructose-6P => ribose-5P (M00580)
* CAM (Crassulacean acid metabolism), dark (M00168)
* Pyruvate oxidation, pyruvate => acetyl-CoA (M00307)
